Gut microbiome atlas model msp_0110: Nitrogen metabolism
Organism: Bilophila wadsworthia (metagenomic species pangenome msp_0110)
6 reactions.
The model file names no subsystems; reactions are grouped by the subsystem or pathway that their identifiers have in BiGG, VMH, KEGG or MetaCyc, so a group may be only a fragment of its pathway.

reaction | equation | compartment | EC | gene rule | PMID
rxn00102: Carbonic acid hydro-lyase | H+ + H2CO3 <=> H2O + CO2 | cytosol | 4.2.1.1 | - | -
rxn00109: Ammonia:(acceptor) oxidoreductase | NADH + 2 H+ + Hydroxylamine => H2O + NAD + NH3 | cytosol | 1.7.1.10, 1.7.99.1 | - | -
rxn01016: ATP:carbamate phosphotransferase | ADP + Carbamoylphosphate => ATP + H+ + Carbamate | cytosol | 2.7.2.2 | - | -
rxn03978: ammonia:ferricytochrome-c oxidoreductase | 2 H2O + NH3 + 6 Cytochrome c3+ => 8 H+ + Nitrite + 6 Cytochrome c2+ | cytosol | 1.7.2.2 | - | -
rxn05894: Nitrite:ferredoxin oxidoreductase | 2 H+ + Nitrate + 2 Reducedferredoxin => H2O + Nitrite + 2 Oxidizedferredoxin | cytosol | 1.7.7.2 | - | -
rxn14250: ethylnitronate:oxygen 2-oxidoreductase (nitrite-forming) | O2 + FMNH2 + Ethylnitronate => H2O + FMN + Acetaldehyde + Nitrite | cytosol | 1.13.12.16 | - | -